Lreu_lpuph (Lactobacillus_reuteri_MM41A_GEM): Pyruvate metabolism
Organism: Limosilactobacillus reuteri
5 reactions and 20 genes.
The model file names no subsystems; reactions are grouped by the subsystem or pathway that their identifiers have in BiGG, VMH, KEGG or MetaCyc, so a group may be only a fragment of its pathway.

1. Acetate kinase (ACKr), EC 2.7.2.1, 2.7.2.15
   Acetate + ATP <=> Acetyl phosphate + ADP  (cytosol)
   Genes: (((LLMG_RS11480_missing or ECQ_RS0100930) or (b1849_missing or ECQ_RS0100930 or b3115_missing)) or (ECQ_RS0100930 or lp_0210_missing or lp_0310_missing)) or (ECQ_RS0100930 or LAR_RS09190_missing)

2. Phosphotransacetylase (PTAr), EC 2.3.1.8
   Acetyl-CoA + Phosphate <=> Acetyl phosphate + Coenzyme A  (cytosol)
   Genes: ECQ_RS0107785 or b2458_missing

3. Alcohol dehydrogenase (ethanol) (ALCD2x), EC 1.1.1.1, 1.1.1.71
   Ethanol + Nicotinamide adenine dinucleotide <=> Acetaldehyde + H+ + Nicotinamide adenine dinucleotide - reduced  (cytosol)
   Genes: (((ECQ_RS0106390 or ECQ_RS0105965) or (ECQ_RS0105965 or ECQ_RS0102725)) or (lp_2873_missing or ECQ_RS0106390 or ECQ_RS0105965)) or (ECQ_RS0103730 or ECQ_RS0106390 or ECQ_RS0105965)

4. Acetaldehyde dehydrogenase (acetylating) (ACALD), EC 1.2.1.10
   Acetaldehyde + Coenzyme A + Nicotinamide adenine dinucleotide <=> Acetyl-CoA + H+ + Nicotinamide adenine dinucleotide - reduced  (cytosol)
   Genes: (b0351_missing or ECQ_RS0105965) or (ECQ_RS0105965 or lp_0329_missing)

5. D-lactate dehydrogenase (LDH_D), EC 1.1.1.28
   D-Lactate + Nicotinamide adenine dinucleotide <=> H+ + Nicotinamide adenine dinucleotide - reduced + Pyruvate  (cytosol)
   Genes: ECQ_RS0106915 or ECQ_RS0106665 or ECQ_RS0109725 or ECQ_RS0103855

Genes: b0351_missing, ECQ_RS0105965, lp_0329_missing, LLMG_RS11480_missing, ECQ_RS0100930, b1849_missing, b3115_missing, lp_0210_missing, lp_0310_missing, LAR_RS09190_missing, ECQ_RS0106390, ECQ_RS0102725, lp_2873_missing, ECQ_RS0103730, ECQ_RS0106915, ECQ_RS0106665, ECQ_RS0109725, ECQ_RS0103855, ECQ_RS0107785, b2458_missing